Pathway: Metabolic pathways - Bradyrhizobium sp. ORS 278 (part 6 of 10)
KEGG pathway bra01100
Organism: Bradyrhizobium sp. ORS 278 (Prokaryotes > Bacteria > Alphaproteobacteria > Bradyrhizobium)
Derived from the reference map by orthology, which does not show that the pathway is active here.

## Isoleucine biosynthesis, pyruvate => 2-oxobutanoate (module M00535, partly present)
3) 2-Methylmaleate <=> D-erythro-3-Methylmalate. 2-Methylmaleate + H2O <=> D-erythro-3-Methylmalate (R03898, EC 4.2.1.35). Catalysed by 3-isopropylmalate/(R)-2-methylmalate dehydratase large subunit: leuC; 3-isopropylmalate/(R)-2-methylmalate dehydratase small subunit: leuD.
4) D-erythro-3-Methylmalate <=> 2-Oxobutanoate. 2-Oxobutanoate + CO2 + NADH + H+ <=> D-erythro-3-Methylmalate + NAD+ (R00994, EC 1.1.1.85). Catalysed by 3-isopropylmalate dehydrogenase: leuB, BRADO2458.

## Nicotinate degradation, nicotinate => fumarate (module M00622, partly present)
1) Nicotinate <=> 6-Hydroxynicotinate. Nicotinate + H2O + 2 Ferricytochrome <=> 6-Hydroxynicotinate + 2 Ferrocytochrome + 2 H+ (R09473, EC 1.17.2.1). Catalysed by nicotinate dehydrogenase subunit A: BRADO2115, BRADO3161; nicotinate dehydrogenase subunit B: BRADO2114, BRADO3160.
2) 6-Hydroxynicotinate <=> 2,5-Dihydroxypyridine. Reaction R08764. No gene is listed for this step.
3) 2,5-Dihydroxypyridine <=> N-Formylmaleamic acid. 2,5-Dihydroxypyridine + Oxygen <=> N-Formylmaleamic acid (R09125, EC 1.13.11.9). Catalysed by 2,5-dihydroxypyridine 5,6-dioxygenase: BRADO2312.
4) N-Formylmaleamic acid <=> Maleamate. Reaction R09126. No gene is listed for this step.
5) Maleamate <=> Maleic acid. Reaction R03540. No gene is listed for this step.
6) Maleic acid <=> Fumarate (R01087, EC 5.2.1.1). Catalysed by maleate isomerase: Conserved hypothetical protein (BRADO1491).

## Betaine degradation, bacteria, betaine => pyruvate (module M00975, partly present)
1) Betaine <=> N,N-Dimethylglycine. Reaction R13016. No gene is listed for this step.
2) N,N-Dimethylglycine <=> Sarcosine. Reaction R01564 or R01565 or R13028. No gene is listed for this step.
3) Sarcosine <=> Glycine. Sarcosine + H2O + Oxygen <=> Glycine + Formaldehyde + Hydrogen peroxide (R00610, EC 1.5.3.1). Catalysed by sarcosine oxidase: BRADO2168.
4) Glycine <=> L-Serine. Reaction R00945 (glyA), as in step 6 of module M00532.
5) L-Serine <=> Pyruvate. L-Serine <=> Pyruvate + Ammonia (R00220, EC 4.3.1.19). Catalysed by threonine dehydratase: BRADO3559, BRADO5091, BRADO5563.

## Guanine ribonucleotide degradation, GMP => Urate (module M00959, partly present)
1) GMP <=> Guanosine. GMP + H2O <=> Guanosine + Orthophosphate (R01227, EC 3.1.3.5). Catalysed by 5'-nucleotidase: BRADO2166; 5'/3'-nucleotidase: surE.
2) Guanosine <=> Guanine. Guanosine + Orthophosphate <=> Guanine + alpha-D-Ribose 1-phosphate (R02147, EC 2.4.2.1). Catalysed by purine-nucleoside/S-methyl-5'-thioadenosine phosphorylase / adenosine deaminase: BRADO6002.
3) Guanine <=> Xanthine. Reaction R01676. No gene is listed for this step.
4) Xanthine <=> Urate. Reaction R02103 (BRADO2884, BRADO5689, BRADO6665, BRADO2883, BRADO5690, BRADO6664, putative oxidoreductase subunit, BRADO2882, BRADO5691, BRADO6663), as in step 7 of module M00958.

## Thiamine salvage pathway, HMP/HET => TMP (module M00899, partly present)
1) 5-(2-Hydroxyethyl)-4-methylthiazole <=> 4-Methyl-5-(2-phosphooxyethyl)thiazole. Reaction R04448. No gene is listed for this step.
2) New starting compound: 4-Amino-5-hydroxymethyl-2-methylpyrimidine <=> 4-Amino-2-methyl-5-(phosphooxymethyl)pyrimidine. ATP + 4-Amino-5-hydroxymethyl-2-methylpyrimidine <=> ADP + 4-Amino-2-methyl-5-(phosphooxymethyl)pyrimidine (R03471, EC 2.7.1.49). Catalysed by hydroxymethylpyrimidine/phosphomethylpyrimidine kinase: thiD.
3) 4-Amino-2-methyl-5-(phosphooxymethyl)pyrimidine <=> 4-Amino-5-hydroxymethyl-2-methylpyrimidine diphosphate. Reaction R04509 (thiD), as in step 7 of module M00895.
4) 4-Amino-5-hydroxymethyl-2-methylpyrimidine diphosphate + 4-Methyl-5-(2-phosphooxyethyl)thiazole <=> Thiamin monophosphate. 4-Amino-5-hydroxymethyl-2-methylpyrimidine diphosphate + 4-Methyl-5-(2-phosphooxyethyl)thiazole <=> Diphosphate + Thiamin monophosphate (R03223, EC 2.5.1.3). Catalysed by thiamine-phosphate pyrophosphorylase: BRADO0790, BRADO1119, thiE.

## Dimethylsulfoniopropionate (DMSP) degradation, demethylation pathway, DMSP => methanethiol (module M00990, partly present)
1) S,S-Dimethyl-beta-propiothetin <=> 3-(Methylthio)propanoate. Reaction R10333. No gene is listed for this step.
2) 3-(Methylthio)propanoate <=> 3-(Methylthio)propanoyl-CoA. ATP + 3-(Methylthio)propanoate + CoA <=> AMP + Diphosphate + 3-(Methylthio)propanoyl-CoA (R10820, EC 6.2.1.44). Catalysed by 3-(methylthio)propionyl---CoA ligase: alkK (BRADO2140), BRADO3833.
3) 3-(Methylthio)propanoyl-CoA <=> 3-(Methylthio)acryloyl-CoA. 3-(Methylthio)propanoyl-CoA + Acceptor <=> 3-(Methylthio)acryloyl-CoA + Reduced acceptor (R11130, EC 1.3.99.41). Catalysed by 3-(methylsulfanyl)propanoyl-CoA dehydrogenase: BRADO2179, BRADO6725.
4) 3-(Methylthio)acryloyl-CoA <=> Methanethiol + Acetaldehyde. 3-(Methylthio)acryloyl-CoA + 2 H2O <=> Acetaldehyde + Methanethiol + CoA + CO2 (R10936, EC 4.2.1.155). Catalysed by (methylthio)acryloyl-CoA hydratase: BRADO0962.

## UDP-MurNAc biosynthesis, anhMurNAc => UDP-MurNAc (module M00996, partly present)
1) 1,6-Anhydro-N-acetyl-beta-muramate <=> N-Acetylmuramic acid 6-phosphate. ATP + 1,6-Anhydro-N-acetyl-beta-muramate + H2O <=> ADP + N-Acetylmuramic acid 6-phosphate (R12755, EC 2.7.1.170). Catalysed by anhydro-N-acetylmuramic acid kinase: BRADO3533.
2) N-Acetylmuramic acid 6-phosphate <=> N-Acetylmuramate. Reaction R11785. No gene is listed for this step.
3) N-Acetylmuramate <=> N-Acetylmuramic acid alpha-1-phosphate. N-Acetylmuramate + ATP <=> N-Acetylmuramic acid alpha-1-phosphate + ADP (R11024, EC 2.7.1.221). Catalysed by N-acetylmuramate 1-kinase: Conserved Hypothetical protein (BRADO0080).
4) N-Acetylmuramic acid alpha-1-phosphate <=> UDP-N-acetylmuramate. N-Acetylmuramic acid alpha-1-phosphate + UTP <=> UDP-N-acetylmuramate + Diphosphate (R11025, EC 2.7.7.99). Catalysed by N-acetyl-alpha-D-muramate 1-phosphate uridylyltransferase: BRADO0082.

## Okenone biosynthesis, bacteria, lycopene => okenone (module M01043, partly present)
1) Lycopene <=> gamma-Carotene (R05341, EC 5.5.1.19). Catalysed by lycopene beta-cyclase: crtY (BRADO6508).
2) gamma-Carotene <=> 1'-Hydroxy-gamma-carotene. gamma-Carotene + H2O <=> 1'-Hydroxy-gamma-carotene (R07516, EC 4.2.1.131). Catalysed by carotenoid 1,2-hydratase: crtC.
3) 1'-Hydroxy-gamma-carotene <=> 1'-Hydroxy-1',2'-dihydro-beta,psi-caroten-4'-one. Reaction R12752. No gene is listed for this step.
4) 1'-Hydroxy-1',2'-dihydro-beta,psi-caroten-4'-one <=> Thiothece-474. 1'-Hydroxy-1',2'-dihydro-beta,psi-caroten-4'-one + S-Adenosyl-L-methionine <=> Thiothece-474 + S-Adenosyl-L-homocysteine (R12753, EC 2.1.1.210). Catalysed by demethylspheroidene O-methyltransferase: crtF.
5) Thiothece-474 <=> Okenone. Reaction R07849. No gene is listed for this step.

## Phenylalanine biosynthesis, chorismate => phenylpyruvate => phenylalanine (module M00024, partly present)
1) Chorismate <=> Prephenate. Reaction R01715. No gene is listed for this step.
2) Prephenate <=> Phenylpyruvate. Prephenate <=> Phenylpyruvate + H2O + CO2 (R01373, EC 4.2.1.51, 4.2.1.91). Catalysed by cyclohexadienyl dehydratase: BRADO3810; prephenate dehydratase: pheA (BRADO0999).
3) Phenylpyruvate <=> L-Phenylalanine. L-Phenylalanine + 2-Oxoglutarate <=> Phenylpyruvate + L-Glutamate (R00694, EC 2.6.1.1, 2.6.1.57, 2.6.1.9). Catalysed by aspartate aminotransferase: aatA; histidinol-phosphate aminotransferase: hisC, BRADO4744; aromatic-amino-acid transaminase: BRADO3492.

## Tyrosine biosynthesis, chorismate => arogenate => tyrosine (module M00040, partly present)
1) Chorismate <=> Prephenate. Reaction R01715. No gene is listed for this step.
2) Prephenate <=> L-Arogenate. Oxaloacetate + L-Arogenate <=> L-Aspartate + Prephenate (R01731, EC 2.6.1.57). Catalysed by aromatic-amino-acid transaminase: BRADO3492.
3) L-Arogenate <=> L-Tyrosine. L-Arogenate + NAD+ <=> L-Tyrosine + CO2 + NADH + H+ (R00732, EC 1.3.1.43). Catalysed by cyclohexadieny/prephenate dehydrogenase: tyrC (BRADO6464).

## GABA biosynthesis, eukaryotes, putrescine => GABA (module M00135, partly present)
1) Putrescine <=> N-Acetylputrescine. Reaction R01156. No gene is listed for this step.
2) N-Acetylputrescine <=> N4-Acetylaminobutanal. N-Acetylputrescine + H2O + Oxygen <=> N4-Acetylaminobutanal + Ammonia + Hydrogen peroxide (R04025, EC 1.4.3.4). Catalysed by monoamine oxidase: conserved hypothetical protein (BRADO0266), BRADO1842.
3) N4-Acetylaminobutanal <=> 4-Acetamidobutanoate. N4-Acetylaminobutanal + NAD+ + H2O <=> 4-Acetamidobutanoate + NADH + H+ (R05050, EC 1.2.1.3). Catalysed by aldehyde dehydrogenase (NAD+): BRADO2486, BRADO5849.
4) 4-Acetamidobutanoate <=> 4-Aminobutanoate. Reaction R01987. No gene is listed for this step.

## Galactose degradation, Leloir pathway, galactose => alpha-D-glucose-1P (module M00632, partly present)
1) D-Galactose <=> alpha-D-Galactose (R10619, EC 5.1.3.3). Catalysed by aldose 1-epimerase: BRADO1815.
2) alpha-D-Galactose <=> alpha-D-Galactose 1-phosphate. Reaction R01092. No gene is listed for this step.
3) alpha-D-Galactose 1-phosphate + UDP-glucose <=> UDP-alpha-D-galactose + D-Glucose 1-phosphate. Reaction R00955. No gene is listed for this step.
4) UDP-alpha-D-galactose <=> UDP-glucose. UDP-glucose <=> UDP-alpha-D-galactose (R00291, EC 5.1.3.2). Catalysed by UDP-glucose 4-epimerase: BRADO1793, BRADO5190, galE (BRADO5207).

## Catechol ortho-cleavage, catechol => 3-oxoadipate (module M00568, partly present)
1) Catechol <=> cis,cis-Muconate. Catechol + Oxygen <=> cis,cis-Muconate (R00817, EC 1.13.11.1). Catalysed by catechol 1,2-dioxygenase: BRADO0539.
2) cis,cis-Muconate <=> (S)-5-Oxo-2,5-dihydrofuran-2-acetate. Reaction R06989. No gene is listed for this step.
3) (S)-5-Oxo-2,5-dihydrofuran-2-acetate <=> 2-Oxo-2,3-dihydrofuran-5-acetate. Reaction R06990. No gene is listed for this step.
4) 2-Oxo-2,3-dihydrofuran-5-acetate <=> 3-Oxoadipate. 2-Oxo-2,3-dihydrofuran-5-acetate + H2O <=> 3-Oxoadipate (R02991, EC 3.1.1.24). Catalysed by 3-oxoadipate enol-lactonase: catD (BRADO2855).

## Glycogen degradation, glycogen => glucose-6P (module M00855, partly present)
1) Starch <=> D-Glucose 1-phosphate. Starch + Orthophosphate <=> Amylose + D-Glucose 1-phosphate (R02111, EC 2.4.1.1). Catalysed by glycogen phosphorylase: glgP (BRADO0743); 4-alpha-glucanotransferase: BRADO5815.
2) D-Glucose 1-phosphate <=> D-Glucose 6-phosphate (R08639, EC 5.4.2.2). Catalysed by phosphoglucomutase: pgm; phosphomannomutase / phosphoglucomutase: BRADO0757.

## GDP-DDmanHep biosynthesis, sedoheptulose-7P => GDP-DDmanHep (module M01028, partly present)
1) Sedoheptulose 7-phosphate <=> D-glycero-alpha-D-manno-Heptose 7-phosphate (R09769, EC 5.3.1.28). Catalysed by D-sedoheptulose 7-phosphate isomerase: BRADO5167, gmhA.
2) D-glycero-alpha-D-manno-Heptose 7-phosphate <=> D-glycero-alpha-D-manno-Heptose 1,7-bisphosphate. Reaction R09770. No gene is listed for this step.
3) D-glycero-alpha-D-manno-Heptose 1,7-bisphosphate <=> D-glycero-alpha-D-manno-Heptose 1-phosphate. D-glycero-alpha-D-manno-Heptose 1,7-bisphosphate + H2O <=> D-glycero-alpha-D-manno-Heptose 1-phosphate + Orthophosphate (R09771, EC 3.1.3.83). Catalysed by D-glycero-D-manno-heptose 1,7-bisphosphate phosphatase: BRADO5205.
4) D-glycero-alpha-D-manno-Heptose 1-phosphate <=> GDP-D-glycero-alpha-D-manno-heptose. Reaction R09772. No gene is listed for this step.

## UDP-GalNAcA biosynthesis, UDP-GlcNAc => UDP-GalNAcA (module M01036, partly present)
1) UDP-N-acetyl-alpha-D-glucosamine <=> UDP-N-acetyl-2-amino-2-deoxy-D-glucuronate. UDP-N-acetyl-alpha-D-glucosamine + 2 NAD+ + H2O <=> UDP-N-acetyl-2-amino-2-deoxy-D-glucuronate + 2 NADH + 2 H+ (R00421, EC 1.1.1.136). Catalysed by UDP-N-acetyl-D-glucosamine/UDP-N-acetyl-D-galactosamine dehydrogenase: BRADO5154.
2) UDP-N-acetyl-2-amino-2-deoxy-D-glucuronate <=> UDP-N-acetyl-D-galactosaminuronic acid. Reaction R08706. No gene is listed for this step.
3) From the substrate of step 1: UDP-N-acetyl-alpha-D-glucosamine <=> UDP-N-acetyl-D-galactosamine. Reaction R00418. No gene is listed for this step.
4) UDP-N-acetyl-D-galactosamine <=> UDP-N-acetyl-D-galactosaminuronic acid. UDP-N-acetyl-D-galactosamine + 2 NAD+ + H2O <=> UDP-N-acetyl-D-galactosaminuronic acid + 2 NADH + 2 H+ (R06894, EC 1.1.1.-). Catalysed by UDP-N-acetyl-D-glucosamine/UDP-N-acetyl-D-galactosamine dehydrogenase: BRADO5154.

## Further reactions
  (25R)-3alpha,7alpha,12alpha-Trihydroxy-5beta-cholestan-26-oyl-CoA <=> (25S)-3alpha,7alpha,12alpha-Trihydroxy-5beta-cholestan-26-oyl-CoA (R08734, EC 5.1.99.4). Catalysed by alpha-methylacyl-CoA racemase: BRADO6960.
  (25R)-3alpha,7alpha-Dihydroxy-5beta-cholestanoyl-CoA <=> (25S)-3alpha,7alpha-Dihydroxy-5beta-cholestanoyl-CoA (R08739, EC 5.1.99.4). Catalysed by alpha-methylacyl-CoA racemase: BRADO6960.
  3-Hydroxypropionyl-CoA <=> Propenoyl-CoA. 3-Hydroxypropionyl-CoA <=> Propenoyl-CoA + H2O (R03045, EC 4.2.1.17). Catalysed by enoyl-CoA hydratase: BRADO2663; 3-hydroxyacyl-CoA dehydrogenase / enoyl-CoA hydratase / 3-hydroxybutyryl-CoA epimerase: BRADO6723.
  Propenoyl-CoA <=> Propanoyl-CoA. Propanoyl-CoA + NADP+ <=> Propenoyl-CoA + NADPH + H+ (R00919, EC 1.3.1.-). Catalysed by acrylyl-CoA reductase (NADPH): BRADO2038.
  3-Methylfumaryl-CoA <=> (3S)-Citramalyl-CoA. 3-Methylfumaryl-CoA + H2O <=> (3S)-Citramalyl-CoA (R09282, EC 4.2.1.153). Catalysed by 3-methylfumaryl-CoA hydratase: BRADO1440.
  Catechol <=> 2-Hydroxymuconate semialdehyde. Catechol + Oxygen <=> 2-Hydroxymuconate semialdehyde (R00816, EC 1.13.11.2). Catalysed by catechol 2,3-dioxygenase: conserved hypothetical protein (BRADO3455).
  2-Hydroxymuconate <=> gamma-Oxalocrotonate (R03966, EC 5.3.2.6). Catalysed by 4-oxalocrotonate tautomerase: BRADO1934, BRADO3258, BRADO6037.
  2-Hydroxy-2,4-pentadienoate <=> 4-Hydroxy-2-oxopentanoate. 2-Hydroxy-2,4-pentadienoate + H2O <=> 4-Hydroxy-2-oxopentanoate (R02601, EC 4.2.1.80). Catalysed by 2-keto-4-pentenoate hydratase: BRADO0185, putative hydratase/decarboxylase (BRADO5041).
  4-Methylcatechol <=> 2-Hydroxy-5-methyl-cis,cis-muconic semialdehyde. 4-Methylcatechol + Oxygen <=> 2-Hydroxy-5-methyl-cis,cis-muconic semialdehyde (R05295, EC 1.13.11.2). Catalysed by catechol 2,3-dioxygenase: conserved hypothetical protein.
  2-Hydroxy-5-methyl-cis,cis-muconate <=> 2-Oxo-5-methyl-cis-muconate (R05389, EC 5.3.2.6). Catalysed by 4-oxalocrotonate tautomerase: BRADO1934, BRADO3258, BRADO6037.
  3-Oxo-OPC8-CoA <=> OPC6-CoA. OPC6-CoA + Acetyl-CoA <=> CoA + 3-Oxo-OPC8-CoA (R07891, EC 2.3.1.16). Catalysed by acetyl-CoA acyltransferase: BRADO0929, pimB.
  3-Oxo-OPC6-CoA <=> OPC4-CoA. OPC4-CoA + Acetyl-CoA <=> CoA + 3-Oxo-OPC6-CoA (R07895, EC 2.3.1.16). Catalysed by acetyl-CoA acyltransferase: BRADO0929, pimB.
  3-Oxo-OPC4-CoA <=> (+)-7-Isojasmonic acid CoA. (+)-7-Isojasmonic acid CoA + Acetyl-CoA <=> CoA + 3-Oxo-OPC4-CoA (R07899, EC 2.3.1.16). Catalysed by acetyl-CoA acyltransferase: BRADO0929, pimB.
  2-Oxoglutarate + Acetyl-CoA <=> (R)-2-Hydroxybutane-1,2,4-tricarboxylate. Acetyl-CoA + H2O + 2-Oxoglutarate <=> (R)-2-Hydroxybutane-1,2,4-tricarboxylate + CoA (R00271, EC 2.3.3.14). Catalysed by homocitrate synthase NifV: nifV (BRADO5390).
  Acetoacetyl-CoA <=> (R)-3-Hydroxybutanoyl-CoA. (R)-3-Hydroxybutanoyl-CoA + NADP+ <=> Acetoacetyl-CoA + NADPH + H+ (R01977, EC 1.1.1.36). Catalysed by acetoacetyl-CoA reductase: phbB (BRADO0563).
  (2S)-Ethylmalonyl-CoA <=> (2R)-Ethylmalonyl-CoA (R09979, EC 5.1.99.1). Catalysed by methylmalonyl-CoA/ethylmalonyl-CoA epimerase: Putative glyoxalase I family protein.
  2-Oxoglutarate <=> L-Glutamate. L-Glutamate + NADP+ + H2O <=> 2-Oxoglutarate + Ammonia + NADPH + H+ (R00248, EC 1.4.1.13, 1.4.1.3). Catalysed by glutamate dehydrogenase (NAD(P)+): gdh (BRADO2494); glutamate synthase (NADPH) large chain: gltB (BRADO6238); glutamate synthase (NADPH) small chain: gltD (BRADO6240).
  5-Methylphenazine-1-carboxylate <=> Pyocyanine. 5-Methylphenazine-1-carboxylate + NADH + Oxygen <=> Pyocyanine + NAD+ + CO2 + H2O (R11346, EC 1.14.13.218). Catalysed by 5-methylphenazine-1-carboxylate 1-monooxygenase: BRADO0592, BRADO2323.
  Dolichyl phosphate D-mannose + [Protein]-L-serine <=> (Man)1 (Ser/Thr)1. Dolichyl phosphate D-mannose + [Protein]-L-serine <=> Dolichyl phosphate + G13027 (R07620, EC 2.4.1.109). Catalysed by dolichyl-phosphate-mannose-protein mannosyltransferase: BRADO1891.
  5-Aminopentanoate <=> 5-Oxopentanoate. 5-Aminopentanoate + 2-Oxoglutarate <=> 5-Oxopentanoate + L-Glutamate (R02274, EC 2.6.1.48). Catalysed by 4-aminobutyrate aminotransferase / (S)-3-amino-2-methylpropionate transaminase / 5-aminovalerate transaminase: gabT.
  5-Oxopentanoate <=> Glutarate. 5-Oxopentanoate + NAD+ + H2O <=> Glutarate + NADH + H+ (R02401, EC 1.2.1.20). Catalysed by succinate-semialdehyde dehydrogenase / glutarate-semialdehyde dehydrogenase: gabD.
  Glutaryl-CoA <=> Crotonoyl-CoA. Glutaryl-CoA + Electron-transferring flavoprotein <=> Crotonoyl-CoA + Reduced electron-transferring flavoprotein + CO2 (R02488, EC 1.3.8.6). Catalysed by glutaryl-CoA dehydrogenase: gcdH (BRADO2134).
  D-Lysine <=> 6-Amino-2-oxohexanoate (R13034). Catalysed by D-lysine oxidase: BRADO4568.
  L-2-Aminoadipate 6-semialdehyde <=> L-2-Aminoadipate (R13037). Catalysed by L-aminoadipate-semialdehyde dehydrogenase: BRADO2102.
  L-2-Aminoadipate <=> 2-Oxoadipate. L-2-Aminoadipate + 2-Oxoglutarate <=> 2-Oxoadipate + L-Glutamate (R01939, EC 2.6.1.39). Catalysed by 2-aminoadipate transaminase: BRADO2132.
  D-Glycerate <=> 2-Phospho-D-glycerate. D-Glycerate + ATP <=> 2-Phospho-D-glycerate + ADP (R08572, EC 2.7.1.165). Catalysed by glycerate 2-kinase: Putative hydroxypyruvate reductase (BRADO0973).
  D-Ribulose 1-phosphate <=> Glycerone phosphate. D-Ribulose 1-phosphate <=> Glycerone phosphate + Glycolaldehyde (R12696, EC 4.1.2.17). Catalysed by L-fuculose-phosphate aldolase: fucA (BRADO4793).
  Demethylmenaquinol <=> Menaquinol. Demethylmenaquinol + S-Adenosyl-L-methionine <=> Menaquinol + S-Adenosyl-L-homocysteine (R09736, EC 2.1.1.163). Catalysed by demethylmenaquinone methyltransferase / 2-methoxy-6-polyprenyl-1,4-benzoquinol methylase: ubiE.
  D-Xylulose <=> D-Xylulose 5-phosphate. ATP + D-Xylulose <=> ADP + D-Xylulose 5-phosphate (R01639, EC 2.7.1.17). Catalysed by xylulokinase: xylB (BRADO1395), xylB (BRADO2359).
  trans-Cinnamate <=> cis-3-(3-Carboxyethenyl)-3,5-cyclohexadiene-1,2-diol. trans-Cinnamate + Oxygen + NADH + H+ <=> cis-3-(3-Carboxyethenyl)-3,5-cyclohexadiene-1,2-diol + NAD+ (R06783, EC 1.14.12.19). Catalysed by 3-phenylpropionate/trans-cinnamate dioxygenase ferredoxin reductase component: BRADO2491.
  trans-3-Hydroxycinnamate <=> trans-2,3-Dihydroxycinnamate. trans-3-Hydroxycinnamate + Oxygen + NADH + H+ <=> trans-2,3-Dihydroxycinnamate + H2O + NAD+ (R06787, EC 1.14.13.127). Catalysed by 3-(3-hydroxy-phenyl)propionate hydroxylase: putative FAD-binding monooxygenase (BRADO5116), putative FAD-binding monooxygenase (BRADO6045), BRADO6299, BRADO6969.
  3,4-Dihydroxy-L-phenylalanine <=> 4,5-seco-Dopa. 3,4-Dihydroxy-L-phenylalanine + Oxygen <=> 4,5-seco-Dopa (R08836, EC 1.13.11.-). Catalysed by 4,5-DOPA dioxygenase extradiol: BRADO5603.
  Coproporphyrin III <=> Fe-coproporphyrin III. Fe-coproporphyrin III + 2 H+ <=> Coproporphyrin III + Fe2+ (R11329, EC 4.99.1.9). Catalysed by protoporphyrin/coproporphyrin ferrochelatase: hemH.
  L-Galactose <=> L-Galactono-1,4-lactone. L-Galactose + NAD+ <=> L-Galactono-1,4-lactone + NADH + H+ (R07675, EC 1.1.1.122). Catalysed by D-threo-aldose 1-dehydrogenase: BRADO5951.
  Glycine <=> 5-Aminolevulinate. Succinyl-CoA + Glycine <=> 5-Aminolevulinate + CoA + CO2 (R00830, EC 2.3.1.37). Catalysed by 5-aminolevulinate synthase: hemA (BRADO1266), hemA (BRADO1651), hemA (BRADO3594), hemA (BRADO6672).
  Sirohydrochlorin <=> Siroheme. Siroheme + 2 H+ <=> Fe2+ + Sirohydrochlorin (R02864, EC 4.99.1.4). Catalysed by uroporphyrin-III C-methyltransferase / precorrin-2 dehydrogenase / sirohydrochlorin ferrochelatase: cysG.
  N-Acetyl-L-citrulline <=> L-Citrulline. N-Acetyl-L-citrulline + H2O <=> Acetate + L-Citrulline (R09107, EC 3.5.1.16). Catalysed by acetylornithine deacetylase: putative peptidase M20 family protein.
  Anthraniloyl-CoA <=> 2-Methylquinolin-4-ol. Anthraniloyl-CoA + 2 Malonyl-CoA <=> 2-Methylquinolin-4-ol + 3 CO2 + 3 CoA (R12049, EC 2.3.1.-). Catalysed by acyl carrier protein: BRADO3313.
  Indoleglycerol phosphate <=> Indole. Indoleglycerol phosphate <=> Indole + D-Glyceraldehyde 3-phosphate (R02340, EC 4.2.1.20). Catalysed by tryptophan synthase alpha chain: trpA; tryptophan synthase beta chain: trpB.
  Nitrogen <=> Ammonia. 16 ATP + Nitrogen + 8 Reduced ferredoxin + 8 H+ + 16 H2O <=> 16 Orthophosphate + 16 ADP + 8 Oxidized ferredoxin + 2 Ammonia + Hydrogen (R05185, EC 1.18.6.1). Catalysed by nitrogenase molybdenum-iron protein alpha chain: nifD (BRADO5439); nitrogenase iron protein NifH: nifH (BRADO5394), nifH (BRADO5440); nitrogenase molybdenum-iron protein beta chain: nifK (BRADO5438).
  Acetate <=> Acetyl phosphate. ATP + Acetate <=> ADP + Acetyl phosphate (R00315, EC 2.7.2.1). Catalysed by acetate kinase: tdcD (BRADO1872), ackA (BRADO6361).
  Acetate <=> Acetyl-CoA. ATP + Acetate + CoA <=> AMP + Diphosphate + Acetyl-CoA (R00235, EC 6.2.1.1). Catalysed by acetyl-CoA synthetase: acsA (BRADO0344), BRADO1339, BRADO3141.
  L-Gulonate <=> L-Gulono-1,4-lactone. L-Gulono-1,4-lactone + H2O <=> L-Gulonate (R02933, EC 3.1.1.17). Catalysed by gluconolactonase: BRADO2487, BRADO2582, BRADO3863, BRADO4769, BRADO5762, BRADO6760.
  5,10-Methylenetetrahydrofolate <=> 5-Methyltetrahydrofolate. 5-Methyltetrahydrofolate + NAD+ <=> 5,10-Methylenetetrahydrofolate + NADH + H+ (R07168, EC 1.5.1.54). Catalysed by methylenetetrahydrofolate reductase (NADH): metF (BRADO0995).
  L-Tryptophan <=> Tryptamine. L-Tryptophan <=> Tryptamine + CO2 (R00685, EC 4.1.1.105, 4.1.1.28). Catalysed by aromatic-L-amino-acid/L-tryptophan decarboxylase: BRADO5059.
  2-trans,6-trans-Farnesal <=> Farnesoic acid. 2-trans,6-trans-Farnesal + NAD+ + H2O <=> Farnesoic acid + NADH + H+ (R08146, EC 1.2.1.3). Catalysed by aldehyde dehydrogenase (NAD+): BRADO2486, BRADO5849.
  Dethiobiotin <=> Biotin. Dethiobiotin + Sulfur donor + 2 S-Adenosyl-L-methionine + 2 e- + 2 H+ <=> Biotin + 2 L-Methionine + 2 5'-Deoxyadenosine (R01078, EC 2.8.1.6). Catalysed by biotin synthase: bioB (BRADO2424).
  L-Threonine <=> 2-Oxobutanoate. L-Threonine <=> 2-Oxobutanoate + Ammonia (R00996, EC 4.3.1.19). Catalysed by threonine dehydratase: BRADO3559, BRADO5091, BRADO5563.
  S-Adenosyl-L-homocysteine <=> S-Ribosyl-L-homocysteine. S-Adenosyl-L-homocysteine + H2O <=> S-Ribosyl-L-homocysteine + Adenine (R00194, EC 3.2.2.9). Catalysed by adenosylhomocysteine nucleosidase: BRADO2630.
  7,8-Dihydroneopterin 3'-triphosphate <=> 6-Pyruvoyltetrahydropterin. 7,8-Dihydroneopterin 3'-triphosphate <=> 6-Pyruvoyltetrahydropterin + Triphosphate (R04286, EC 4.2.3.12). Catalysed by 6-pyruvoyltetrahydropterin/6-carboxytetrahydropterin synthase: BRADO1973.
  L-Tyrosine <=> Tyramine. L-Tyrosine <=> Tyramine + CO2 (R00736, EC 4.1.1.28). Catalysed by aromatic-L-amino-acid/L-tryptophan decarboxylase: BRADO5059.
  Ammonia <=> L-Glutamine. ATP + L-Glutamate + Ammonia <=> ADP + Orthophosphate + L-Glutamine (R00253, EC 6.3.1.2). Catalysed by glutamine synthetase: glnII (BRADO3395), glnA (BRADO4205), BRADO6656.
  (2R)-3-Sulfolactate <=> 3-Sulfopyruvate. (2R)-3-Sulfolactate + NAD+ <=> 3-Sulfopyruvate + NADH + H+ (R07136, EC 1.1.1.37). Catalysed by malate dehydrogenase: mdh.
  D-Mannonate <=> 2-Dehydro-3-deoxy-D-gluconate. D-Mannonate <=> 2-Dehydro-3-deoxy-D-gluconate + H2O (R05606, EC 4.2.1.8). Catalysed by mannonate dehydratase: uxuA (BRADO1803).
  3-Oxopropanoate <=> Acetyl-CoA. 3-Oxopropanoate + CoA + NAD+ <=> Acetyl-CoA + CO2 + NADH + H+ (R00705, EC 1.2.1.18, 1.2.1.27). Catalysed by malonate-semialdehyde dehydrogenase (acetylating) / methylmalonate-semialdehyde dehydrogenase: BRADO3137.
  3-Oxopropanoate <=> Acetyl-CoA. 3-Oxopropanoate + CoA + NADP+ <=> Acetyl-CoA + CO2 + NADPH + H+ (R00706, EC 1.2.1.18). Catalysed by malonate-semialdehyde dehydrogenase (acetylating) / methylmalonate-semialdehyde dehydrogenase: BRADO3137.
  Acetoacetate <=> (R)-3-Hydroxybutanoate. (R)-3-Hydroxybutanoate + NAD+ <=> Acetoacetate + NADH + H+ (R01361, EC 1.1.1.30). Catalysed by 3-hydroxybutyrate dehydrogenase: BRADO1076.
  3-Aminopropanal <=> beta-Alanine. 3-Aminopropanal + NAD+ + H2O <=> beta-Alanine + NADH + H+ (R00904, EC 1.2.1.3). Catalysed by aldehyde dehydrogenase (NAD+): BRADO2486, BRADO5849.
  D-Glucose 1-phosphate <=> CDP-glucose. CTP + D-Glucose 1-phosphate <=> Diphosphate + CDP-glucose (R00956, EC 2.7.7.33). Catalysed by glucose-1-phosphate cytidylyltransferase: BRADO4835.
  CDP-4-dehydro-6-deoxy-D-glucose <=> CDP-4-dehydro-3,6-dideoxy-D-glucose. CDP-4-dehydro-3,6-dideoxy-D-glucose + NAD+ + H2O <=> CDP-4-dehydro-6-deoxy-D-glucose + NADH + H+ (R03391, EC 1.17.1.1). Catalysed by CDP-4-dehydro-6-deoxyglucose reductase, E3: BRADO2481.
  CDP-4-dehydro-6-deoxy-D-glucose <=> CDP-4-dehydro-3,6-dideoxy-D-glucose. CDP-4-dehydro-3,6-dideoxy-D-glucose + NADP+ + H2O <=> CDP-4-dehydro-6-deoxy-D-glucose + NADPH + H+ (R03392, EC 1.17.1.1). Catalysed by CDP-4-dehydro-6-deoxyglucose reductase, E3: BRADO2481.
  CDP-3,6-dideoxy-D-glucose <=> CDP-3,6-dideoxy-D-mannose (R04266, EC 5.1.3.10). Catalysed by CDP-paratose 2-epimerase: BRADO2068.
  L-Histidine <=> Hercynine. L-Histidine + 3 S-Adenosyl-L-methionine + H+ <=> Hercynine + 3 S-Adenosyl-L-homocysteine (R01169, EC 2.1.1.44). Catalysed by L-histidine Nalpha-methyltransferase: BRADO2791.
  UDP-2-acetamido-2-deoxy-alpha-D-ribo-hex-3-uluronate <=> UDP-2-acetamido-3-amino-2,3-dideoxy-alpha-D-glucuronate. UDP-2-acetamido-2-deoxy-alpha-D-ribo-hex-3-uluronate + L-Glutamate <=> UDP-2-acetamido-3-amino-2,3-dideoxy-alpha-D-glucuronate + 2-Oxoglutarate (R10141, EC 2.6.1.98). Catalysed by UDP-2-acetamido-2-deoxy-ribo-hexuluronate aminotransferase: putative aminotransferase (BRADO5147).
  S-Adenosyl-L-homocysteine <=> L-Homocysteine. S-Adenosyl-L-homocysteine + H2O <=> Adenosine + L-Homocysteine (R00192, EC 3.13.2.1). Catalysed by adenosylhomocysteinase: ahcY (BRADO5238).
  1D-myo-Inositol 3-phosphate <=> myo-Inositol. 1D-myo-Inositol 3-phosphate + H2O <=> myo-Inositol + Orthophosphate (R01187, EC 3.1.3.25). Catalysed by myo-inositol-1(or 4)-monophosphatase: BRADO1117, BRADO6099.
  Agmatine <=> Putrescine. Agmatine + H2O <=> Putrescine + Urea (R01157, EC 3.5.3.11). Catalysed by agmatinase: BRADO6795.
  5-Hydroxy-L-tryptophan <=> Serotonin. 5-Hydroxy-L-tryptophan <=> Serotonin + CO2 (R02701, EC 4.1.1.28). Catalysed by aromatic-L-amino-acid/L-tryptophan decarboxylase: BRADO5059.
  3,4-Dihydroxy-L-phenylalanine <=> Dopamine. 3,4-Dihydroxy-L-phenylalanine <=> Dopamine + CO2 (R02080, EC 4.1.1.28). Catalysed by aromatic-L-amino-acid/L-tryptophan decarboxylase: BRADO5059.
  1-Acyl-sn-glycerol 3-phosphate <=> Phosphatidate. Phosphatidate + CoA <=> 1-Acyl-sn-glycerol 3-phosphate + Acyl-CoA (R02241, EC 2.3.1.51). Catalysed by 1-acyl-sn-glycerol-3-phosphate acyltransferase: BRADO6467.
  2,5-Dioxopentanoate <=> 2-Oxoglutarate. 2,5-Dioxopentanoate + NADP+ + H2O <=> 2-Oxoglutarate + NADPH + H+ (R00264, EC 1.2.1.3). Catalysed by aldehyde dehydrogenase (NAD+): BRADO2486, BRADO5849.
  delta-Carotene <=> alpha-Carotene (R06962, EC 5.5.1.19). Catalysed by lycopene beta-cyclase: crtY.
  beta-Carotene <=> Echinenone. beta-Carotene + 2 Reduced acceptor + 2 Oxygen <=> Echinenone + 2 Acceptor + 3 H2O (R05345, EC 1.14.99.63). Catalysed by beta-carotene/zeaxanthin 4-ketolase: crtW (BRADO6505).
  Echinenone <=> Canthaxanthin. Echinenone + 2 Reduced acceptor + 2 Oxygen <=> Canthaxanthin + 2 Acceptor + 3 H2O (R07563, EC 1.14.99.63). Catalysed by beta-carotene/zeaxanthin 4-ketolase: crtW.
  gamma-Carotene <=> beta-Carotene (R03824, EC 5.5.1.19). Catalysed by lycopene beta-cyclase: crtY.
  Prephenate <=> 3-(4-Hydroxyphenyl)pyruvate. Prephenate + NAD+ <=> 3-(4-Hydroxyphenyl)pyruvate + CO2 + NADH + H+ (R01728, EC 1.3.1.12). Catalysed by cyclohexadieny/prephenate dehydrogenase: tyrC.
  Toluene <=> Benzyl alcohol. Benzyl alcohol + 2 Oxidized ferredoxin + H2O <=> Toluene + Oxygen + 2 Reduced ferredoxin + 2 H+ (R02550, EC 1.14.15.26, 1.14.13.-). Catalysed by toluene monooxygenase system ferredoxin subunit: conserved hypothetical protein (BRADO3598).
  L-Arogenate <=> L-Phenylalanine. L-Arogenate <=> L-Phenylalanine + H2O + CO2 (R00691, EC 4.2.1.51, 4.2.1.91). Catalysed by cyclohexadienyl dehydratase: BRADO3810; prephenate dehydratase: pheA.
  Methanol <=> Formaldehyde. Methanol + 2 Ferricytochrome cL <=> Formaldehyde + 2 Ferrocytochrome cL + 2 H+ (R01146, EC 1.1.2.10). Catalysed by lanthanide-dependent methanol dehydrogenase: mxaF' (BRADO5484).
  UDP-glucuronate <=> UDP-D-galacturonate (R01385, EC 5.1.3.6). Catalysed by UDP-glucuronate 4-epimerase: nucleotide sugar epimerase (BRADO5153).
  Hexadecanoic acid <=> Palmitoyl-CoA. ATP + Hexadecanoic acid + CoA <=> AMP + Palmitoyl-CoA + Diphosphate (R01280, EC 6.2.1.3). Catalysed by long-chain-fatty-acid---CoA ligase: BRADO0982, BRADO2579, BRADO5264, fadD (BRADO6584), putative AMP-dependent synthetase (BRADO6869).
